Glutamate metabolism in Bacillus cereus VD142
Subsystem of AGORA2 Bacillus cereus VD142, a genome-scale metabolic model of Bacillus cereus VD142, version 2.01. It holds 16 reactions and 31 genes.

reaction | equation | compartment | EC | gene rule | PMID
1-pyrroline-5-carboxylate dehydrogenase | 1-Pyrroline-5-carboxylate + 2 H2O + NAD+ => L-glutamate + H+ + NADH | cytosol | 1.5.1.12 | IC3_RS26110 | -
ATP:L-glutamate 1-phosphotransferase | ATP + L-glutamate + H+ <=> ADP + L-Glutamyl 1-phosphate | cytosol | - | IC3_RS21490 or WP_002016070.1 | -
Glutamine Synthetase | ATP + L-glutamate + Ammonium => ADP + L-glutamine + H+ + phosphate | cytosol | 6.3.1.2 | 718224.3.2853_18.peg | -
L-Glutamine:D-glutamyl-peptide 5-glutamyltransferase | D-Glutamyl-peptide + L-glutamine <=> 5-L-Glutamyl-D-glutamyl-peptide + Ammonium | cytosol | - | WP_002066931.1 or IC3_RS12255 | -
glutaminase | L-glutamine + H2O => L-glutamate + Ammonium | cytosol | 1.4.1.13, 1.4.7.1, 3.5.1.2, 3.5.1.38, 4.3.3.6, 6.3.4.2, 6.3.5.2, 6.3.5.4, 6.3.5.5 | 718224.3.5137.peg or 718224.3.5517.peg | -
Glutamate Decarboxylase | L-glutamate + H+ => 4-Aminobutanoate + CO2 | cytosol | 4.1.1.15 | IC3_RS24155 or (IC3_RS12250 or WP_002088329.1 or WP_002091595.1) | -
4-aminobutyrate transaminase | 4-Aminobutanoate + 2-Oxoglutarate => L-glutamate + Succinic semialdehyde | cytosol | 2.6.1.19 | IC3_RS07585 or IC3_RS26185 | -
glutamate dehydrogenase (NAD) | L-glutamate + H2O + NAD+ => 2-Oxoglutarate + H+ + NADH + Ammonium | cytosol | 1.4.1.4 | 718224.3.1816_6.peg or 718224.3.1959_6.peg | -
D-alanine transaminase | 2-Oxoglutarate + D-alanine <=> D-Glutamate + Pyruvate | cytosol | 2.6.1.21 | (IC3_RS06770 or IC3_RS21020) or (WP_002085856.1 or WP_002089651.1) | -
D-Glutamate hydro-lyase (cyclizing) | D-Glutamate <=> 5-Oxo-D-proline + H2O | cytosol | - | WP_002088805.1 or IC3_RS14580 | -
D-Glutamate(D-aspartate):oxygen oxidoreductase (deaminating) | D-Glutamate + H2O + O2 => 2-Oxoglutarate + Hydrogen peroxide + Ammonium | cytosol | - | WP_002085054.1 | -
glutamate dehydrogenase (NADP) | L-glutamate + H2O + NADP+ <=> 2-Oxoglutarate + H+ + NADPH + Ammonium | cytosol | 1.4.1.4 | 718224.3.1816_2.peg or 718224.3.1959_2.peg | -
L-Glutamate:NADP+ oxidoreductase (transaminating) | 2 L-glutamate + NADP+ <=> 2-Oxoglutarate + L-glutamine + H+ + NADPH | cytosol | 1.4.1.13 | (IC3_RS26895 or IC3_RS02320 or IC3_RS10580 or IC3_RS18340) and unknown gene | -
glutamate synthase (NADH2) | 2-Oxoglutarate + L-glutamine + H+ + NADH => 2 L-glutamate + NAD+ | cytosol | 1.4.1.13 | 718224.3.5487_1.peg | -
glutamate racemase | D-Glutamate <=> L-glutamate | cytosol | 5.1.1.3 | 718224.3.3710.peg | -
1-pyrroline-5-carboxylate dehydrogenase | L-Glutamate 5-semialdehyde + H2O + NAD+ => L-glutamate + 2 H+ + NADH | cytosol | 1.5.1.12 | IC3_RS26110 | -

Genes: IC3_RS07585, IC3_RS26185, IC3_RS06770, IC3_RS21020, WP_002085856.1, WP_002089651.1, IC3_RS21490, WP_002016070.1, 718224.3.2853_18.peg, IC3_RS24155, IC3_RS12250, WP_002088329.1, WP_002091595.1, 718224.3.1816_6.peg, 718224.3.1959_6.peg, 718224.3.1816_2.peg, 718224.3.1959_2.peg, WP_002066931.1, IC3_RS12255, WP_002088805.1, IC3_RS14580, 718224.3.5137.peg, 718224.3.5517.peg, WP_002085054.1, IC3_RS26895, IC3_RS02320, IC3_RS10580, IC3_RS18340, 718224.3.3710.peg, 718224.3.5487_1.peg, IC3_RS26110